One subsystem of SRR9206320.asm1 (Gibbons-Lab/2021_microbiome_course_data), a genome-scale metabolic model of an organism or community that the file does not name: 15 reactions and 19 genes.
The model file names no subsystems; reactions are grouped by the subsystem or pathway that their identifiers have in BiGG, VMH, KEGG or MetaCyc, so a group may be only a fragment of its pathway.

1. Glucose 6-phosphate dehydrogenase, EC 1.1.1.363, 1.1.1.49
   D-Glucose 6-phosphate + Nicotinamide adenine dinucleotide phosphate ⇌ 6-phospho-D-glucono-1,5-lactone + H+ + Nicotinamide adenine dinucleotide phosphate - reduced  (cytosol)
   Genes: k141_39_6

2. 6-phosphogluconolactonase, EC 3.1.1.31
   6-phospho-D-glucono-1,5-lactone + H2O → 6-Phospho-D-gluconate + H+  (cytosol)
   Genes: k141_116_28 or k141_39_5 or k141_39_6 or k141_45_35

3. 6-phosphogluconate dehydratase, EC 4.2.1.12
   6-Phospho-D-gluconate → 2-Dehydro-3-deoxy-D-gluconate 6-phosphate + H2O  (cytosol)
   Genes: k141_93_56

4. 2-dehydro-3-deoxy-phosphogluconate aldolase, EC 4.1.2.14, 4.1.2.55
   2-Dehydro-3-deoxy-D-gluconate 6-phosphate → Glyceraldehyde 3-phosphate + Pyruvate  (cytosol)
   Genes: k141_42_3

5. Transaldolase, EC 2.2.1.2
   Glyceraldehyde 3-phosphate + Sedoheptulose 7-phosphate ⇌ D-Erythrose 4-phosphate + D-Fructose 6-phosphate  (cytosol)
   Genes: k141_86_2

6. Sedoheptulose 1,7-bisphosphate D-glyceraldehyde-3-phosphate-lyase, EC 4.1.2.13
   Sedoheptulose 1,7-bisphosphate ⇌ Dihydroxyacetone phosphate + D-Erythrose 4-phosphate  (cytosol)
   Genes: k141_108_17

7. Transketolase, EC 2.2.1.1
   D-Erythrose 4-phosphate + D-Xylulose 5-phosphate ⇌ D-Fructose 6-phosphate + Glyceraldehyde 3-phosphate  (cytosol)
   Genes: k141_169_3 or k141_169_4 or k141_41_13 or (k141_169_3 and k141_169_4)

8. Transketolase, EC 2.2.1.1
   Alpha-D-Ribose 5-phosphate + D-Xylulose 5-phosphate ⇌ Glyceraldehyde 3-phosphate + Sedoheptulose 7-phosphate  (cytosol)
   Genes: k141_169_3 or k141_169_4 or k141_41_13 or (k141_169_3 and k141_169_4)

9. Phosphofructokinase (s7p), EC 2.7.1.11
   ATP + Sedoheptulose 7-phosphate → ADP + H+ + Sedoheptulose 1,7-bisphosphate  (cytosol)
   Genes: k141_216_28 or k141_93_44

10. Sedoheptulose-bisphosphatase, EC 3.1.3.11, 3.1.3.37
   H2O + Sedoheptulose 1,7-bisphosphate → Phosphate + Sedoheptulose 7-phosphate  (cytosol)
   Genes: k141_102_13

11. Phosphogluconate dehydrogenase, EC 1.1.1.351, 1.1.1.44
   6-Phospho-D-gluconate + Nicotinamide adenine dinucleotide phosphate → CO2 + Nicotinamide adenine dinucleotide phosphate - reduced + D-Ribulose 5-phosphate  (cytosol)
   Genes: k141_39_7

12. Ribulose 5-phosphate 3-epimerase, EC 5.1.3.1
   D-Ribulose 5-phosphate ⇌ D-Xylulose 5-phosphate  (cytosol)
   Genes: k141_246_33

13. Ribose-5-phosphate isomerase, EC 5.3.1.6
   Alpha-D-Ribose 5-phosphate ⇌ D-Ribulose 5-phosphate  (cytosol)
   Genes: k141_223_20 or k141_41_14

14. Glucose 6 phosphate isomerase, EC 5.1.3.15, 5.3.1.9
   D-Glucose 6-phosphate ⇌ Beta D glucose 6 phosphate  (cytosol)
   Genes: k141_3_18

15. Beta-D-Glucose-6-phosphate NADP+ 1-oxoreductase, EC 1.1.1.363, 1.1.1.49
   Beta D glucose 6 phosphate + Nicotinamide adenine dinucleotide phosphate → 6-phospho-D-glucono-1,5-lactone + H+ + Nicotinamide adenine dinucleotide phosphate - reduced  (cytosol)
   Genes: k141_39_6

Subsystem: Pentose phosphate pathway